Nucleotides and nucleic acids in an organism or community that the file does not name
Subsystem of GCF_022693485.1 (pascalaldo/bigg_models_data), a genome-scale metabolic model of an organism or community that the file does not name. It holds 7 reactions and 3 genes.
The model file names no subsystems; reactions are grouped by the subsystem or pathway that their identifiers have in BiGG, VMH, KEGG or MetaCyc, so a group may be only a fragment of its pathway.

reaction | equation | compartment | EC | gene rule | PMID
ADADir: Deoxycytidine kinase | ATP + Deoxycytidine -> ADP + DCMP + H+ | cytosol | 2.7.1.145, 2.7.1.213, 2.7.1.74 | CLOINNGCF_022693485_03260 | -
NADK1: NAD kinase  GTP | GTP + Nicotinamide adenine dinucleotide -> GDP + H+ + Nicotinamide adenine dinucleotide phosphate | cytosol | 2.7.1.23 | CLOINNGCF_022693485_14335 | -
NADK2: NAD kinase  dATP | DATP + Nicotinamide adenine dinucleotide -> DADP + H+ + Nicotinamide adenine dinucleotide phosphate | cytosol | 2.7.1.23 | CLOINNGCF_022693485_14335 | -
NADK3: NAD kinase  dGTP | DGTP + Nicotinamide adenine dinucleotide -> DGDP + H+ + Nicotinamide adenine dinucleotide phosphate | cytosol | 2.7.1.23 | CLOINNGCF_022693485_14335 | -
NADK4: NAD kinase  dCTP | DCTP + Nicotinamide adenine dinucleotide -> DCDP + H+ + Nicotinamide adenine dinucleotide phosphate | cytosol | 2.7.1.23 | CLOINNGCF_022693485_14335 | -
NADK5: NAD kinase  dTTP | DTTP + Nicotinamide adenine dinucleotide -> DTDP + H+ + Nicotinamide adenine dinucleotide phosphate | cytosol | 2.7.1.23 | CLOINNGCF_022693485_14335 | -
PRAIS_1: Phosphoribosylaminoimidazole synthetase | ATP + 2-(Formamido)-N1-(5-phospho-D-ribosyl)acetamidine -> ADP + 5-amino-1-(5-phospho-D-ribosyl)imidazole + H+ + Phosphate | cytosol | 6.3.3.1 | CLOINNGCF_022693485_19115 | -

Genes: CLOINNGCF_022693485_03260, CLOINNGCF_022693485_14335, CLOINNGCF_022693485_19115